One subsystem of blankName (saracardoso/Metabolic_Models), a genome-scale metabolic model of Homo sapiens: 55 reactions and 11 genes.

1. MAR02942, EC 6.2.1.3
   AMP + lauroyl-CoA + PPi => ATP + CoA + lauric acid  (endoplasmic reticulum)
   Genes: ACSL4 or ACSBG1 or ACSL3 or ACSBG2 or SLC27A2 or ACSL1 or ACSL6 or ACSL5 or MEIKIN Closed in the default model.

2. MAR02943, EC 6.2.1.3
   AMP + PPi + tridecanoyl-CoA => ATP + CoA + tridecylic acid  (endoplasmic reticulum)
   Genes: ACSL4 or ACSBG1 or ACSL3 or ACSBG2 or SLC27A2 or ACSL1 or ACSL6 or ACSL5 or MEIKIN Closed in the default model.

3. MAR02944, EC 6.2.1.3
   AMP + myristoyl-CoA + PPi => ATP + CoA + myristic acid  (endoplasmic reticulum)
   Genes: ACSL4 or ACSBG1 or ACSL3 or ACSBG2 or SLC27A2 or ACSL1 or ACSL6 or ACSL5 or MEIKIN Closed in the default model.

4. MAR02945, EC 6.2.1.3
   5-tetradecenoyl-CoA + AMP + PPi => ATP + CoA + physeteric acid  (endoplasmic reticulum)
   Genes: ACSL4 or ACSBG1 or ACSL3 or ACSBG2 or SLC27A2 or ACSL1 or ACSL6 or ACSL5 or MEIKIN Closed in the default model.

5. MAR02946, EC 6.2.1.3
   (9E)-tetradecenoic acid + ATP + CoA => (9E)-tetradecenoyl-CoA + AMP + PPi  (endoplasmic reticulum)
   Genes: ACSL4 or ACSBG1 or ACSL3 or ACSBG2 or SLC27A2 or ACSL1 or ACSL6 or ACSL5 or MEIKIN Closed in the default model.

6. MAR02947, EC 6.2.1.3
   (7Z)-tetradecenoic acid + ATP + CoA => (7Z)-tetradecenoyl-CoA + AMP + PPi  (endoplasmic reticulum)
   Genes: ACSL4 or ACSBG1 or ACSL3 or ACSBG2 or SLC27A2 or ACSL1 or ACSL6 or ACSL5 or MEIKIN Closed in the default model.

7. MAR02948, EC 6.2.1.3
   AMP + pentadecanoyl-CoA + PPi => ATP + CoA + pentadecylic acid  (endoplasmic reticulum)
   Genes: ACSL4 or ACSBG1 or ACSL3 or ACSBG2 or SLC27A2 or ACSL1 or ACSL6 or ACSL5 or MEIKIN Closed in the default model.

8. MAR02949, EC 6.2.1.3
   AMP + palmitoyl-CoA + PPi <=> ATP + CoA + palmitate  (endoplasmic reticulum)
   Genes: ACSL4 or ACSBG1 or ACSL3 or ACSBG2 or SLC27A2 or ACSL1 or ACSL6 or ACSL5 or MEIKIN
   Evidence: PMID 8584017, 10548543, 17379924, 17681178, 10548543

9. MAR02951, EC 6.2.1.3
   7-hexadecenoyl-CoA + AMP + PPi => 7-palmitoleic acid + ATP + CoA  (endoplasmic reticulum)
   Genes: ACSL4 or ACSBG1 or ACSL3 or ACSBG2 or SLC27A2 or ACSL1 or ACSL6 or ACSL5 or MEIKIN Closed in the default model.

10. MAR02952, EC 6.2.1.3
   AMP + palmitoleoyl-CoA + PPi => ATP + CoA + palmitolate  (endoplasmic reticulum)
   Genes: ACSL4 or ACSBG1 or ACSL3 or ACSBG2 or SLC27A2 or ACSL1 or ACSL6 or ACSL5 or MEIKIN
   Evidence: PMID 8584017, 9784915, 10479480 Closed in the default model.

11. MAR02954, EC 6.2.1.3
   AMP + heptadecanoyl-CoA + PPi => ATP + CoA + margaric acid  (endoplasmic reticulum)
   Genes: ACSL4 or ACSBG1 or ACSL3 or ACSBG2 or SLC27A2 or ACSL1 or ACSL6 or ACSL5 or MEIKIN Closed in the default model.

12. MAR02955, EC 6.2.1.3
   (10Z)-heptadecenoic acid + ATP + CoA => (10Z)-heptadecenoyl-CoA + AMP + PPi  (endoplasmic reticulum)
   Genes: ACSL4 or ACSBG1 or ACSL3 or ACSBG2 or SLC27A2 or ACSL1 or ACSL6 or ACSL5 or MEIKIN Closed in the default model.

13. MAR02956, EC 6.2.1.3
   9-heptadecenoyl-CoA + AMP + PPi => 9-heptadecylenic acid + ATP + CoA  (endoplasmic reticulum)
   Genes: ACSL4 or ACSBG1 or ACSL3 or ACSBG2 or SLC27A2 or ACSL1 or ACSL6 or ACSL5 or MEIKIN Closed in the default model.

14. MAR02957, EC 6.2.1.3
   AMP + PPi + stearoyl-CoA => ATP + CoA + stearate  (endoplasmic reticulum)
   Genes: ACSL4 or ACSBG1 or ACOT2 or ACSL3 or ACSBG2 or SLC27A2 or ACSL1 or ACSL6 or ACOT4 or ACSL5 or MEIKIN
   Evidence: PMID 8584017 Closed in the default model.

15. MAR02959, EC 6.2.1.3
   ATP + CoA + oleate => AMP + oleoyl-CoA + PPi  (endoplasmic reticulum)
   Genes: ACSL4 or ACSBG1 or ACSL3 or ACSBG2 or SLC27A2 or ACSL1 or ACSL6 or ACSL5 or MEIKIN
   Evidence: PMID 8584017 Closed in the default model.

16. MAR02961, EC 6.2.1.3
   (9E)-octadecenoyl-CoA + AMP + PPi => ATP + CoA + elaidate  (endoplasmic reticulum)
   Genes: ACSL4 or ACSBG1 or ACSL3 or ACSBG2 or SLC27A2 or ACSL1 or ACSL6 or ACSL5 or MEIKIN Closed in the default model.

17. MAR02962, EC 6.2.1.3
   (13Z)-octadecenoic acid + ATP + CoA => (13Z)-octadecenoyl-CoA + AMP + PPi  (endoplasmic reticulum)
   Genes: ACSL4 or ACSBG1 or ACSL3 or ACSBG2 or SLC27A2 or ACSL1 or ACSL6 or ACSL5 or MEIKIN Closed in the default model.

18. MAR02963, EC 6.2.1.3
   AMP + cis-vaccenoyl-CoA + PPi => ATP + cis-vaccenic acid + CoA  (endoplasmic reticulum)
   Genes: ACSL4 or ACSBG1 or ACSL3 or ACSBG2 or SLC27A2 or ACSL1 or ACSL6 or ACSL5 or MEIKIN Closed in the default model.

19. MAR02964, EC 6.2.1.3
   (6Z,9Z)-octadecadienoic acid + ATP + CoA => (6Z,9Z)-octadecadienoyl-CoA + AMP + PPi  (endoplasmic reticulum)
   Genes: ACSL4 or ACSBG1 or ACSL3 or ACSBG2 or SLC27A2 or ACSL1 or ACSL6 or ACSL5 or MEIKIN Closed in the default model.

20. MAR02965, EC 6.2.1.3
   AMP + nonadecanoyl-CoA + PPi => ATP + CoA + nonadecylic acid  (endoplasmic reticulum)
   Genes: ACSL4 or ACSBG1 or ACSL3 or ACSBG2 or SLC27A2 or ACSL1 or ACSL6 or ACSL5 or MEIKIN Closed in the default model.

21. MAR02966, EC 6.2.1.3
   AMP + eicosanoyl-CoA + PPi => ATP + CoA + eicosanoate  (endoplasmic reticulum)
   Genes: ACSL4 or ACSBG1 or ACSL3 or ACSBG2 or SLC27A2 or ACSL1 or ACSL6 or ACSL5 or MEIKIN Closed in the default model.

22. MAR02967, EC 6.2.1.3
   (11Z)-eicosenoyl-CoA + AMP + PPi => ATP + cis-gondoic acid + CoA  (endoplasmic reticulum)
   Genes: ACSL4 or ACSBG1 or ACSL3 or ACSBG2 or SLC27A2 or ACSL1 or ACSL6 or ACSL5 or MEIKIN Closed in the default model.

23. MAR02968, EC 6.2.1.3
   (13Z)-eicosenoic acid + ATP + CoA => (13Z)-eicosenoyl-CoA + AMP + PPi  (endoplasmic reticulum)
   Genes: ACSL4 or ACSBG1 or ACSL3 or ACSBG2 or SLC27A2 or ACSL1 or ACSL6 or ACSL5 or MEIKIN Closed in the default model.

24. MAR02969, EC 6.2.1.3
   9-eicosenoic acid + ATP + CoA => 9-eicosenoyl-CoA + AMP + PPi  (endoplasmic reticulum)
   Genes: ACSL4 or ACSBG1 or ACSL3 or ACSBG2 or SLC27A2 or ACSL1 or ACSL6 or ACSL5 or MEIKIN Closed in the default model.

25. MAR02970, EC 6.2.1.3
   (8Z,11Z)-eicosadienoyl-CoA + AMP + PPi => 8,11-eicosadienoic acid + ATP + CoA  (endoplasmic reticulum)
   Genes: ACSL4 or ACSBG1 or ACSL3 or ACSBG2 or SLC27A2 or ACSL1 or ACSL6 or ACSL5 or MEIKIN Closed in the default model.

26. MAR02971, EC 6.2.1.3
   (5Z,8Z,11Z)-eicosatrienoyl-CoA + AMP + PPi => ATP + CoA + mead acid  (endoplasmic reticulum)
   Genes: ACSL4 or ACSBG1 or ACSL3 or ACSBG2 or SLC27A2 or ACSL1 or ACSL6 or ACSL5 or MEIKIN Closed in the default model.

27. MAR02972, EC 6.2.1.3
   AMP + heneicosanoyl-CoA + PPi => ATP + CoA + henicosanoic acid  (endoplasmic reticulum)
   Genes: ACSL4 or ACSBG1 or ACSL3 or ACSBG2 or SLC27A2 or ACSL1 or ACSL6 or ACSL5 or MEIKIN Closed in the default model.

28. MAR02973, EC 6.2.1.3
   AMP + docosanoyl-CoA + PPi => ATP + behenic acid + CoA  (endoplasmic reticulum)
   Genes: ACSL4 or ACSBG1 or ACSL3 or ACSBG2 or SLC27A2 or ACSL1 or ACSL6 or ACSL5 or MEIKIN Closed in the default model.

29. MAR02974, EC 6.2.1.3
   (13Z)-docosenoyl-CoA + AMP + PPi => ATP + cis-erucic acid + CoA  (endoplasmic reticulum)
   Genes: ACSL4 or ACSBG1 or ACSL3 or ACSBG2 or SLC27A2 or ACSL1 or ACSL6 or ACSL5 or MEIKIN Closed in the default model.

30. MAR02975, EC 6.2.1.3
   (11Z)-docosenoyl-CoA + AMP + PPi => ATP + cis-cetoleic acid + CoA  (endoplasmic reticulum)
   Genes: ACSL4 or ACSBG1 or ACSL3 or ACSBG2 or SLC27A2 or ACSL1 or ACSL6 or ACSL5 or MEIKIN Closed in the default model.

31. MAR02976, EC 6.2.1.3
   AMP + PPi + tricosanoyl-CoA => ATP + CoA + tricosanoic acid  (endoplasmic reticulum)
   Genes: ACSL4 or ACSBG1 or ACSL3 or ACSBG2 or SLC27A2 or ACSL1 or ACSL6 or ACSL5 or MEIKIN Closed in the default model.

32. MAR02977, EC 6.2.1.3
   AMP + PPi + tetracosanoyl-CoA => ATP + CoA + lignocerate  (endoplasmic reticulum)
   Genes: ACSL4 or ACSBG1 or ACSL3 or ACSBG2 or SLC27A2 or ACSL1 or ACSL6 or ACSL5 or MEIKIN Closed in the default model.

33. MAR02978, EC 6.2.1.3
   (15Z)-tetracosenoyl-CoA + AMP + PPi => ATP + CoA + nervonic acid  (endoplasmic reticulum)
   Genes: ACSL4 or ACSBG1 or ACSL3 or ACSBG2 or SLC27A2 or ACSL1 or ACSL6 or ACSL5 or MEIKIN Closed in the default model.

34. MAR02979, EC 6.2.1.3
   AMP + hexacosanoyl-CoA + PPi => ATP + cerotic acid + CoA  (endoplasmic reticulum)
   Genes: ACSL4 or ACSBG1 or ACSL3 or ACSBG2 or SLC27A2 or ACSL1 or ACSL6 or ACSL5 or MEIKIN Closed in the default model.

35. MAR02980, EC 6.2.1.3
   AMP + hexacosenoyl-CoA + PPi => ATP + CoA + ximenic acid  (endoplasmic reticulum)
   Genes: ACSL4 or ACSBG1 or ACSL3 or ACSBG2 or SLC27A2 or ACSL1 or ACSL6 or ACSL5 or MEIKIN Closed in the default model.

36. MAR02981, EC 6.2.1.3
   AMP + linolenoyl-CoA + PPi => ATP + CoA + linolenate  (endoplasmic reticulum)
   Genes: ACSL4 or ACSBG1 or ACSL3 or ACSBG2 or SLC27A2 or ACSL1 or ACSL6 or ACSL5 or MEIKIN Closed in the default model.

37. MAR02982, EC 6.2.1.3
   (6Z,9Z,12Z,15Z)-octadecatetraenoyl-CoA + AMP + PPi <=> ATP + CoA + stearidonic acid  (endoplasmic reticulum)
   Genes: ACSL4 or ACSBG1 or ACSL3 or ACSBG2 or SLC27A2 or ACSL1 or ACSL6 or ACSL5 or MEIKIN

38. MAR02983, EC 6.2.1.3
   (8Z,11Z,14Z,17Z)-eicosatetraenoyl-CoA + AMP + PPi => ATP + CoA + omega-3-arachidonic acid  (endoplasmic reticulum)
   Genes: ACSL4 or ACSBG1 or ACSL3 or ACSBG2 or SLC27A2 or ACSL1 or ACSL6 or ACSL5 or MEIKIN Closed in the default model.

39. MAR02984, EC 6.2.1.3
   (5Z,8Z,11Z,14Z,17Z)-eicosapentaenoyl-CoA + AMP + PPi <=> ATP + CoA + EPA  (endoplasmic reticulum)
   Genes: ACSL4 or ACSBG1 or ACSL3 or ACSBG2 or SLC27A2 or ACSL1 or ACSL6 or ACSL5 or MEIKIN
   Evidence: PMID 10479480, 9784915, 10479480, 9784915

40. MAR02985, EC 6.2.1.3
   (7Z,10Z,13Z,16Z,19Z)-docosapentaenoyl-CoA + AMP + PPi => ATP + CoA + DPA  (endoplasmic reticulum)
   Genes: ACSL4 or ACSBG1 or ACSL3 or ACSBG2 or SLC27A2 or ACSL1 or ACSL6 or ACSL5 or MEIKIN Closed in the default model.

41. MAR02986, EC 6.2.1.3
   (9Z,12Z,15Z,18Z,21Z)-TPA + ATP + CoA => (9Z,12Z,15Z,18Z,21Z)-tetracosapentaenoyl-CoA + AMP + PPi  (endoplasmic reticulum)
   Genes: ACSL4 or ACSBG1 or ACSL3 or ACSBG2 or SLC27A2 or ACSL1 or ACSL6 or ACSL5 or MEIKIN Closed in the default model.

42. MAR02987, EC 6.2.1.3
   (6Z,9Z,12Z,15Z,18Z,21Z)-THA + ATP + CoA => (6Z,9Z,12Z,15Z,18Z,21Z)-tetracosahexaenoyl-CoA + AMP + PPi  (endoplasmic reticulum)
   Genes: ACSL4 or ACSBG1 or ACSL3 or ACSBG2 or SLC27A2 or ACSL1 or ACSL6 or ACSL5 or MEIKIN
   Evidence: PMID 9784915, 9784915 Closed in the default model.

43. MAR02988, EC 6.2.1.3
   (4Z,7Z,10Z,13Z,16Z,19Z)-docosahexaenoyl-CoA + AMP + PPi => ATP + CoA + DHA  (endoplasmic reticulum)
   Genes: ACSL4 or ACSBG1 or ACSL3 or ACSBG2 or SLC27A2 or ACSL1 or ACSL6 or ACSL5 or MEIKIN Closed in the default model.

44. MAR02989, EC 6.2.1.3
   (11Z,14Z,17Z)-eicosatrienoic acid + ATP + CoA => (11Z,14Z,17Z)-eicosatrienoyl-CoA + AMP + PPi  (endoplasmic reticulum)
   Genes: ACSL4 or ACSBG1 or ACSL3 or ACSBG2 or SLC27A2 or ACSL1 or ACSL6 or ACSL5 or MEIKIN Closed in the default model.

45. MAR02990, EC 6.2.1.3
   13,16,19-docosatrienoic acid + ATP + CoA => 13,16,19-docosatrienoyl-CoA + AMP + PPi  (endoplasmic reticulum)
   Genes: ACSL4 or ACSBG1 or ACSL3 or ACSBG2 or SLC27A2 or ACSL1 or ACSL6 or ACSL5 or MEIKIN Closed in the default model.

46. MAR02991, EC 6.2.1.3
   AMP + linoleoyl-CoA + PPi <=> ATP + CoA + linoleate  (endoplasmic reticulum)
   Genes: ACSL4 or ACSBG1 or ACSL3 or ACSBG2 or SLC27A2 or ACSL1 or ACSL6 or ACSL5 or MEIKIN
   Evidence: PMID 8584017

47. MAR02992, EC 6.2.1.3
   AMP + gamma-linolenoyl-CoA + PPi => ATP + CoA + gamma-linolenate  (endoplasmic reticulum)
   Genes: ACSL4 or ACSBG1 or ACSL3 or ACSBG2 or SLC27A2 or ACSL1 or ACSL6 or ACSL5 or MEIKIN
   Evidence: PMID 8584017 Closed in the default model.

48. MAR02994, EC 6.2.1.3
   AMP + dihomo-gamma-linolenoyl-CoA + PPi <=> ATP + CoA + dihomo-gamma-linolenate  (endoplasmic reticulum)
   Genes: ACSL4 or ACSBG1 or ACSL3 or ACSBG2 or SLC27A2 or ACSL1 or ACSL6 or ACSL5 or MEIKIN

49. MAR02996, EC 6.2.1.3
   AMP + arachidonyl-CoA + PPi => arachidonate + ATP + CoA  (endoplasmic reticulum)
   Genes: ACSL4 or ACSBG1 or ACSL3 or ACSBG2 or SLC27A2 or ACSL1 or ACSL6 or ACSL5 or MEIKIN
   Evidence: PMID 8584017, 12525535, 11889465 Closed in the default model.

50. MAR02998, EC 6.2.1.3
   (7Z,10Z,13Z,16Z)-docosatetraenoyl-CoA + AMP + PPi => adrenic acid + ATP + CoA  (endoplasmic reticulum)
   Genes: ACSL4 or ACSBG1 or ACSL3 or ACSBG2 or SLC27A2 or ACSL1 or ACSL6 or ACSL5 or MEIKIN Closed in the default model.

51. MAR02999, EC 6.2.1.3
   (9Z,12Z,15Z,18Z)-TTA + ATP + CoA => (9Z,12Z,15Z,18Z)-tetracosatetraenoyl-CoA + AMP + PPi  (endoplasmic reticulum)
   Genes: ACSL4 or ACSBG1 or ACSL3 or ACSBG2 or SLC27A2 or ACSL1 or ACSL6 or ACSL5 or MEIKIN Closed in the default model.

52. MAR03000, EC 6.2.1.3
   (6Z,9Z,12Z,15Z,18Z)-TPA + ATP + CoA => (6Z,9Z,12Z,15Z,18Z)-tetracosapentaenoyl-CoA + AMP + PPi  (endoplasmic reticulum)
   Genes: ACSL4 or ACSBG1 or ACSL3 or ACSBG2 or SLC27A2 or ACSL1 or ACSL6 or ACSL5 or MEIKIN
   Evidence: PMID 10479480, 9784915, 10479480, 9784915 Closed in the default model.

53. MAR03001, EC 6.2.1.3
   (4Z,7Z,10Z,13Z,16Z)-DPA + ATP + CoA => (4Z,7Z,10Z,13Z,16Z)-docosapentaenoyl-CoA + AMP + PPi  (endoplasmic reticulum)
   Genes: ACSL4 or ACSBG1 or ACSL3 or ACSBG2 or SLC27A2 or ACSL1 or ACSL6 or ACSL5 or MEIKIN Closed in the default model.

54. MAR03002, EC 6.2.1.3
   (11Z,14Z)-eicosadienoic acid + ATP + CoA => (11Z,14Z)-eicosadienoyl-CoA + AMP + PPi  (endoplasmic reticulum)
   Genes: ACSL4 or ACSBG1 or ACSL3 or ACSBG2 or SLC27A2 or ACSL1 or ACSL6 or ACSL5 or MEIKIN Closed in the default model.

55. MAR03003, EC 6.2.1.3
   (13Z,16Z)-docosadienoic acid + ATP + CoA => (13Z,16Z)-docosadienoyl-CoA + AMP + PPi  (endoplasmic reticulum)
   Genes: ACSL4 or ACSBG1 or ACSL3 or ACSBG2 or SLC27A2 or ACSL1 or ACSL6 or ACSL5 or MEIKIN Closed in the default model.

Genes: ACSL4, ACSBG1, ACSL3, ACSBG2, SLC27A2, ACSL1, ACSL6, ACSL5, MEIKIN, ACOT2, ACOT4

Subsystem: Fatty acid activation (endoplasmic reticular)